Pathway: Nucleotide excision repair - Methanococcus maripaludis X1
KEGG pathway mmd03420
Organism: Methanococcus maripaludis X1 (Prokaryotes > Archaea > Methanobacteriota > Methanococcus)
Genes are placed on KEGG's reference pathway by orthology. The organism may not use every step.
Class: Genetic Information Processing > Replication and repair

[Genes]
  GYY_02605: excinuclease ABC, A subunit [K03701]
  GYY_02615: excinuclease ABC subunit B [K03702]
  uvrC (GYY_02610): excinuclease ABC subunit C [K03703]
  GYY_05995: replication factor A [K07466]
  GYY_09430: DNA polymerase sliding clamp [K04802]
  GYY_05675: DNA ligase I, ATP-dependent Dnl1 [K10747; EC 6.5.1.1, 6.5.1.6, 6.5.1.7]
